Pathway: RNA degradation - Canis lupus dingo (dingo)
KEGG pathway clud03018
Organism: Canis lupus dingo (dingo) (Eukaryotes > Animals > Mammals > Carnivora)
Derived from the reference map by orthology, which does not show that the pathway is active here.
Class: Genetic Information Processing > Folding, sorting and degradation

## Interactions and regulation (reference wiring, genes placed by orthology)
* Key: -> activation, -| inhibition, => induced expression, =| repressed expression, --- binding, -+- dissociation, ..> indirect effect, -/- lost interaction, ... state change.
* PAN2 --- PAN3
* PABPC4 group (PABPC4, PABPC4L, PABPC5, PABPC1, PABPC1L, PABPC1L2B, 112676119 [PABPC]) --- BTG2 group (BTG2, BTG1, TOB1, BTG3, TOB2, BTG4)
* PABPC4 group -> PAN3 (binding/association)
* PABPC4 group -> CNOT8/CNOT7

## Genes
* 112646097: LOW QUALITY PROTEIN: ATP-dependent 6-phosphofructokinase, muscle type-like [K00850; EC 2.7.1.11]
* PFKP (112659098): ATP-dependent 6-phosphofructokinase, platelet type isoform X1 [K00850; EC 2.7.1.11]
* PFKL (112669209): ATP-dependent 6-phosphofructokinase, liver type isoform X1 [K00850; EC 2.7.1.11]
* PFKM (112678251): ATP-dependent 6-phosphofructokinase, muscle type isoform X1 [K00850; EC 2.7.1.11]
* PNPT1 (112672463): polyribonucleotide nucleotidyltransferase 1, mitochondrial [K00962; EC 2.7.7.8]
* PARN (112640349): poly(A)-specific ribonuclease PARN isoform X2 [K01148; EC 3.1.13.4]
* PNLDC1 (112644389): poly(A)-specific ribonuclease PNLDC1 isoform X1 [K01148; EC 3.1.13.4]
* ENO1 (112646886): alpha-enolase isoform X1 [K01689; EC 4.2.1.11]
* ENO3 (112647540): beta-enolase isoform X2 [K01689; EC 4.2.1.11]
* ENO2 (112675368): gamma-enolase [K01689; EC 4.2.1.11]
* TENT4B (112659930): terminal nucleotidyltransferase 4B isoform X1 [K03514; EC 2.7.7.19]
* TENT4A (112662648): terminal nucleotidyltransferase 4A isoform X1 [K03514; EC 2.7.7.19]
* EXOSC9 (112642737): exosome complex component RRP45 [K03678]
* EXOSC2 (112677339): exosome complex component RRP4 [K03679]
* HSPA9 (112649754): molecular chaperone DnaK [K04043]
* HSPD1 (112656726): 60 kDa heat shock protein, mitochondrial [K04077; EC 5.6.1.7]
* 112665603: 60 kDa heat shock protein, mitochondrial [K04077; EC 5.6.1.7]
* EXOSC1 (112672136): exosome complex component CSL4 [K07573]
* CNOT4 (112670454): CCR4-NOT transcription complex subunit 4 isoform X1 [K10643; EC 2.3.2.27]
* EXOSC4 (112662216): exosome complex component RRP41 [K11600]
* PAN2 (112678011): PAN2-PAN3 deadenylation complex catalytic subunit PAN2 isoform X1 [K12571; EC 3.1.13.4]
* PAN3 (112669484): PAB-dependent poly(A)-specific ribonuclease subunit 3 [K12572]
* CNOT3 (112645015): CCR4-NOT transcription complex subunit 3 [K12580]
* CNOT8 (112652021): CCR4-NOT transcription complex subunit 7/8 [K12581]
* CNOT7 (112674968): CCR4-NOT transcription complex subunit 7/8 [K12581]
* DCPS (112671089): m7GpppX diphosphatase isoform X1 [K12584; EC 3.6.1.59]
* DIS3 (112655874): exosome complex exonuclease DIS3/RRP44 [K12585; EC 3.1.13.-]
* EXOSC8 (112669391): exosome complex component RRP43 [K12586]
* EXOSC6 (112646637): exosome complex component MTR3 [K12587]
* EXOSC7 (112666809): exosome complex component RRP42 [K12589]
* EXOSC5 (112645423): exosome complex component RRP46 [K12590]
* EXOSC10 (112678101): exosome complex exonuclease RRP6 [K12591; EC 3.1.13.-]
* C1D (112673899): exosome complex protein LRP1 [K12592]
* MPHOSPH6 (112646726): M-phase phosphoprotein 6, animal type [K12593]
* ZCCHC7 (112650481): protein AIR1/2 [K12597]
* MTREX (112660480): exosome RNA helicase MTR4 isoform X2 [K12598; EC 5.6.2.6]
* SKIC2 (112641334): helicase SKI2W [K12599; EC 5.6.2.6]
* SKIC3 (112653872): superkiller protein 3 [K12600]
* SKIC8 (112654172): WD repeat-containing protein 61 [K12602]
* 112660425: WD repeat-containing protein 61 [K12602]
* CNOT6L (112646805): CCR4-NOT transcription complex subunit 6-like isoform X2 [K12603; EC 3.1.13.4]
* CNOT6 (112659594): CCR4-NOT transcription complex subunit 6 isoform X2 [K12603; EC 3.1.13.4]
* CNOT1 (112660296): CCR4-NOT transcription complex subunit 1 [K12604]
* CNOT2 (112677861): CCR4-NOT transcription complex subunit 2 [K12605]
* CNOT9 (112656688): CCR4-NOT transcription complex subunit 9 [K12606]
* CNOT10 (112668799): CCR4-NOT transcription complex subunit 10 [K12607]
* DCP1A (112665915): mRNA-decapping enzyme 1A isoform X1 [K12610; EC 3.-.-.-]
* DCP1B (112668976): mRNA-decapping enzyme 1B [K12611; EC 3.-.-.-]
* DCP2 (112651961): m7GpppN-mRNA hydrolase isoform X1 [K12613; EC 3.6.1.62]
* 112653070: LOW QUALITY PROTEIN: probable ATP-dependent RNA helicase DDX6 [K12614; EC 5.6.2.7]
* DDX6 (112671232): probable ATP-dependent RNA helicase DDX6 [K12614; EC 5.6.2.7]
* EDC3 (112675587): enhancer of mRNA-decapping protein 3 [K12615]
* EDC4 (112646504): enhancer of mRNA-decapping protein 4 [K12616]
* PATL1 (112663407): DNA topoisomerase 2-associated protein PAT1 [K12617]
* XRN1 (112660976): 5'-3' exoribonuclease 1 isoform X1 [K12618; EC 3.1.13.-]
* XRN2 (112673496): 5'-3' exoribonuclease 2 isoform X1 [K12619; EC 3.1.13.-]
* LSM1 (112648943): U6 snRNA-associated Sm-like protein LSm1 [K12620]
* 112676538: U6 snRNA-associated Sm-like protein LSm2 [K12621]
* LSM4 (112666743): U6 snRNA-associated Sm-like protein LSm4 [K12623]
* LSM5 (112670689): U6 snRNA-associated Sm-like protein LSm5 [K12624]
* 112677554: U6 snRNA-associated Sm-like protein LSm5 [K12624]
* LSM6 (112654543): U6 snRNA-associated Sm-like protein LSm6 [K12625]
* LSM7 (112666231): U6 snRNA-associated Sm-like protein LSm7 [K12626]
* LSM8 (112670809): U6 snRNA-associated Sm-like protein LSm8 [K12627]
* PABPC4 (112642331): polyadenylate-binding protein [K13126]
* PABPC4L (112642802): polyadenylate-binding protein [K13126]
* PABPC5 (112649473): polyadenylate-binding protein [K13126]
* PABPC1 (112662036): polyadenylate-binding protein [K13126]
* PABPC1L (112674008): polyadenylate-binding protein [K13126]
* 112676119: polyadenylate-binding protein [K13126]
* PABPC1L2B (112676125): polyadenylate-binding protein [K13126]
* DHX36 (112652539): ATP-dependent DNA/RNA helicase DHX36 isoform X1 [K14442; EC 5.6.2.6]
* BTG2 (112643270): protein Tob/BTG [K14443]
* BTG1 (112654438): protein Tob/BTG [K14443]
* TOB1 (112655005): protein Tob/BTG [K14443]
* BTG3 (112661876): protein Tob/BTG [K14443]
* TOB2 (112667100): protein Tob/BTG [K14443]
* BTG4 (112671361): protein Tob/BTG [K14443]
* NUDT16 (112661184): U8 snoRNA-decapping enzyme [K16855; EC 3.6.1.62, 3.6.1.64]
* DIS3L (112675725): DIS3-like exonuclease 1 [K18681; EC 3.1.13.-]
